Cardiolipin Biosynthesis CL(18:1(11Z)/22:5(7Z,10Z,13Z,16Z,19Z)/22:5(4Z,7Z,10Z,13Z,16Z)/18:0) (SMP0094299, PW095320)

Organism: Rattus norvegicus
Category: Metabolic

Reactions
1. NADH + Dihydroxyacetone phosphate + Hydrogen Ion => NAD + Glycerol 3-phosphate; enzyme: Glycerol-3-phosphate dehydrogenase [NAD(+)], cytoplasmic (Gpd1l)
2. Glycerol 3-phosphate + cis-Vaccenoyl-CoA => Coenzyme A + LPA(18:1(11Z)/0:0); enzyme: Glycerol-3-phosphate acyltransferase 2, mitochondrial (Gpat2)
3. Clupanodonoyl-CoA + LPA(18:1(11Z)/0:0) => Coenzyme A + PA(18:1(11Z)/22:5(7Z,10Z,13Z,16Z,19Z)); enzyme: 1-acylglycerol-3-phosphate O-acyltransferase 1
4. Transport: PA(18:1(11Z)/22:5(7Z,10Z,13Z,16Z,19Z)) [Mitochondrial Outer Membrane] => PA(18:1(11Z)/22:5(7Z,10Z,13Z,16Z,19Z)) [Mitochondrial Inner Membrane]
5. Cytidine triphosphate + PA(18:1(11Z)/22:5(7Z,10Z,13Z,16Z,19Z)) => CDP-DG(18:1(11Z)/22:5(7Z,10Z,13Z,16Z,19Z)) + Pyrophosphate; enzyme: Phosphatidate cytidylyltransferase (Cds2); EC 2.7.7.41
6. CDP-DG(18:1(11Z)/22:5(7Z,10Z,13Z,16Z,19Z)) + Glycerol 3-phosphate => Cytidine monophosphate + PGP(18:1(11Z)/22:5(7Z,10Z,13Z,16Z,19Z)); enzyme: CDP-diacylglycerol--glycerol-3-phosphate 3-phosphatidyltransferase (Pgs1); EC 2.7.8.5
7. Water + PGP(18:1(11Z)/22:5(7Z,10Z,13Z,16Z,19Z)) => Phosphate + PG(18:1(11Z)/22:5(7Z,10Z,13Z,16Z,19Z)); enzyme: Phosphatidylglycerophosphatase and protein-tyrosine phosphatase 1 (Ptpmt1)
8. CDP-DG(22:5(4Z,7Z,10Z,13Z,16Z)/18:0) + PG(18:1(11Z)/22:5(7Z,10Z,13Z,16Z,19Z)) => Cytidine monophosphate + CL(18:1(11Z)/22:5(7Z,10Z,13Z,16Z,19Z)/22:5(4Z,7Z,10Z,13Z,16Z)/18:0); enzyme: Cardiolipin synthase (CMP-forming) (Crls1)

Linked pathways
Glycolysis via Dihydroxyacetone phosphate

Proteins
Phosphatidate cytidylyltransferase (Cds2, G3V8W2); Phosphatidylglycerophosphatase and protein-tyrosine phosphatase 1 (Ptpmt1, G3V7B6); CDP-diacylglycerol--glycerol-3-phosphate 3-phosphatidyltransferase (Pgs1, D4A5W8); Cardiolipin synthase (CMP-forming) (Crls1, Q5U2V5); Glycerol-3-phosphate dehydrogenase [NAD(+)] (Gpd1l, D3ZAP9); Glycerol-3-phosphate acyltransferase 2, mitochondrial (Gpat2, D3ZI76); 1-acylglycerol-3-phosphate O-acyltransferase 1

Metabolites
CDP-DG(18:1(11Z)/22:5(7Z,10Z,13Z,16Z,19Z)); CDP-DG(22:5(4Z,7Z,10Z,13Z,16Z)/18:0); CL(18:1(11Z)/22:5(7Z,10Z,13Z,16Z,19Z)/22:5(4Z,7Z,10Z,13Z,16Z)/18:0); Clupanodonoyl-CoA; Coenzyme A; Cytidine monophosphate; Cytidine triphosphate; Dihydroxyacetone phosphate; Glycerol 3-phosphate; Hydrogen Ion; LPA(18:1(11Z)/0:0); NAD; NADH; PA(18:1(11Z)/22:5(7Z,10Z,13Z,16Z,19Z)); PG(18:1(11Z)/22:5(7Z,10Z,13Z,16Z,19Z)); PGP(18:1(11Z)/22:5(7Z,10Z,13Z,16Z,19Z)); Phosphate; Pyrophosphate; Water; cis-Vaccenoyl-CoA

Description
Cardiolipin (CL) is an important component of the inner mitochondrial membrane where it constitutes about 20% of the total lipid composition. It is essential for the optimal function of numerous enzymes that are involved in mitochondrial energy metabolism (Wikipedia). Cardiolipin biosynthesis occurs mainly in the mitochondria, but there also exists an alternative synthesis route for CDP-diacylglycerol that takes place in the endoplasmic reticulum. This second route may supplement this pathway. All membrane-localized enzymes are coloured dark green in the image. First, dihydroxyacetone phosphate (or glycerone phosphate) from glycolysis is used by the cytosolic enzyme glycerol-3-phosphate dehydrogenase [NAD(+)] to synthesize sn-glycerol 3-phosphate. Second, the mitochondrial outer membrane enzyme glycerol-3-phosphate acyltransferase esterifies an acyl-group to the sn-1 position of sn-glycerol 3-phosphate to form 1-acyl-sn-glycerol 3-phosphate (lysophosphatidic acid or LPA). Third, the enzyme 1-acyl-sn-glycerol-3-phosphate acyltransferase converts LPA into phosphatidic acid (PA or 1,2-diacyl-sn-glycerol 3-phosphate) by esterifying an acyl-group to the sn-2 position of the glycerol backbone. PA is then transferred to the inner mitochondrial membrane to continue cardiolipin synthesis. Fourth, magnesium-dependent phosphatidate cytidylyltransferase catalyzes the conversion of PA into CDP-diacylglycerol. Fifth, CDP-diacylglycerol--glycerol-3-phosphate 3-phosphatidyltransferase synthesizes phosphatidylglycerophosphate (PGP). Sixth, phosphatidylglycerophosphatase and protein-tyrosine phosphatase dephosphorylates PGP to form phosphatidylglycerol (PG). Last, cardiolipin synthase catalyzes the synthesis of cardiolipin by transferring a phosphatidyl group from a second CDP-diacylglycerol to PG. It requires a divalent metal cation cofactor.